One subsystem of Lactobacillus curvatus strain RI-198 (Tjmoutinho/Lactobacillus), a genome-scale metabolic model of Latilactobacillus curvatus: 10 reactions and 6 genes.
The model file names no subsystems; reactions are grouped by the subsystem or pathway that their identifiers have in BiGG, VMH, KEGG or MetaCyc, so a group may be only a fragment of its pathway.

1. 5,10-methylenetetrahydrofolate:NADP+ oxidoreductase, EC 1.5.1.5
   NADP + 5-10-Methylenetetrahydrofolate <=> NADPH + 5-10-Methenyltetrahydrofolate  (cytosol)
   Genes: 28038__SBML_DOT!SBML_DOT__peg_._88 and 28038__SBML_DOT!SBML_DOT__peg_._88

2. 5,10-Methenyltetrahydrofolate 5-hydrolase(decyclizing), EC 3.5.4.9
   H2O + 5-10-Methenyltetrahydrofolate <=> H+ + 10-Formyltetrahydrofolate  (cytosol)
   Genes: 28038__SBML_DOT!SBML_DOT__peg_._426 or (28038__SBML_DOT!SBML_DOT__peg_._88 and 28038__SBML_DOT!SBML_DOT__peg_._88)

3. Formate:tetrahydrofolate ligase (ADP-forming), EC 6.3.4.3
   ATP + Formate + Tetrahydrofolate <=> ADP + Phosphate + 10-Formyltetrahydrofolate  (cytosol)
   Genes: 28038__SBML_DOT!SBML_DOT__peg_._426

4. rxn03005, EC 2.1.2.2
   2 H+ + Tetrahydrofolate + N-Formyl-GAR <=> H2O + 5-10-Methenyltetrahydrofolate + GAR  (cytosol)
   Genes: 28038__SBML_DOT!SBML_DOT__peg_._75

5. S-Aminomethyldihydrolipoylprotein:(6S)-tetrahydrofolate aminomethyltransferase (ammonia-forming), EC 2.1.2.10
   H2O + 5-10-Methenyltetrahydrofolate <=> H+ + 5-Formyltetrahydrofolate  (cytosol)
   Genes: 28038__SBML_DOT!SBML_DOT__peg_._75

6. 5-Formyltetrahydrofolate:L-glutamate N-formiminotransferase, EC 2.1.2.5
   L-Glutamate + 5-Formyltetrahydrofolate <=> H+ + Tetrahydrofolate + N-Formyl-L-glutamate  (cytosol)
   Genes: 28038__SBML_DOT!SBML_DOT__peg_._101

7. 5,6,7,8-Tetrahydrofolate:NADP+ oxidoreductase, EC 1.5.1.3
   NADP + Tetrahydrofolate <=> NADPH + H+ + Dihydrofolate  (cytosol)
   Genes: 28038__SBML_DOT!SBML_DOT__peg_._481

8. Dihydrofolate:NADP+ oxidoreductase, EC 1.5.1.3
   NADP + Dihydrofolate <=> NADPH + H+ + Folate  (cytosol)
   Genes: 28038__SBML_DOT!SBML_DOT__peg_._481

9. 5-Formyltetrahydrofolate cyclo-ligase (ADP-forming), EC 6.3.3.2
   ATP + 5-Formyltetrahydrofolate => ADP + Phosphate + 5-10-Methenyltetrahydrofolate  (cytosol)
   Genes: 28038__SBML_DOT!SBML_DOT__peg_._209

10. 5-methyltetrahydrofolate:NADP+ oxidoreductase, EC 1.5.1.20
   NADPH + H+ + 5-10-Methylenetetrahydrofolate => NADP + 5-Methyltetrahydrofolate  (cytosol)

Genes: 28038__SBML_DOT!SBML_DOT__peg_._88, 28038__SBML_DOT!SBML_DOT__peg_._101, 28038__SBML_DOT!SBML_DOT__peg_._426, 28038__SBML_DOT!SBML_DOT__peg_._209, 28038__SBML_DOT!SBML_DOT__peg_._75, 28038__SBML_DOT!SBML_DOT__peg_._481

Subsystem: One carbon pool by folate